Pyridoxin (Vitamin B6) Biosynthesis in Acinetobacter baumannii ATCC 17978
Subsystem of Acinetobacter baumannii ATCC 17978 SEED model (ModelSEED/ProjectNotebooks), a genome-scale metabolic model of Acinetobacter baumannii ATCC 17978. It holds 7 reactions and 6 genes.

1. D-erythrose 4-phosphate:NAD+ oxidoreductase, EC 1.2.1.72
   H2O + NAD + D-Erythrose4-phosphate ⇌ NADH + 2 H+ + 4-Phosphoerythronate  (cytosol)
   Genes: peg.1218

2. 4-phospho-D-erythronate:NAD+ 2-oxidoreductase, EC 1.1.1.290
   NAD + 4-Phosphoerythronate ⇌ NADH + H+ + 2-Oxo-3-hydroxy-4-phosphobutanoate  (cytosol)
   Genes: peg.2741

3. O-Phospho-4-hydroxy-L-threonine:2-oxoglutarate aminotransferase, EC 2.6.1.52
   2-Oxoglutarate + 4-(Phosphonooxy)-threonine ⇌ L-Glutamate + 2-Oxo-3-hydroxy-4-phosphobutanoate  (cytosol)
   Genes: peg.2720

4. pyridoxine 5'-phosphate synthase, EC 2.6.99.2
   1-deoxy-D-xylulose5-phosphate + 3-Amino-2-oxopropyl phosphate → 2 H2O + Phosphate + 2 H+ + Pyridoxine phosphate  (cytosol)
   Genes: peg.2619

5. Pyridoxine 5-phosphate:oxygen oxidoreductase (deaminating), EC 1.4.3.5
   O2 + Pyridoxine phosphate → Pyridoxal phosphate + H2O2  (cytosol)
   Genes: peg.3419

6. Pyridoxamine-5'-phosphate:oxygen oxidoreductase (deaminating), EC 1.4.3.5
   H2O + O2 + Pyridoxamine phosphate → NH3 + Pyridoxal phosphate + H2O2  (cytosol)
   Genes: peg.3419

7. NAD-dependent threonine 4-phosphate dehydrogenase, EC 1.1.1.262
   NAD + 4-(Phosphonooxy)-threonine ⇌ NADH + H+ + 2-Amino-3-oxo-4-phosphonooxybutyrate  (cytosol)
   Genes: peg.3110

Genes: peg.1218, peg.3419, peg.2720, peg.2619, peg.3110, peg.2741